EMBL GEMs Aerococcus viridans CCUG4311: Folate biosynthesis
Organism: Aerococcus viridans CCUG4311
3 reactions and 3 genes.
The model file names no subsystems; reactions are grouped by the subsystem or pathway that their identifiers have in BiGG, VMH, KEGG or MetaCyc, so a group may be only a fragment of its pathway.

1. Dihydroneopterin aldolase
   Dihydroneopterin -> Glycolaldehyde + 2 Amino 4 hydroxy 6 hydroxymethyl 7 8 dihydropteridine  (cytosol)
   Genes: folB [WP_003141983_1] or folK [WP_003141985_1]

2. Dihydropteroate synthase
   4-Aminobenzoate + 2 Amino 4 hydroxy 6 hydroxymethyl 7 8 dihydropteridine -> Dihydropteroate + H2O  (cytosol)
   Genes: folP [WP_003141982_1]

3. PABB, EC 2.6.1.85
   Chorismate + Ammonium -> 4-amino-4-deoxychorismate + H2O  (cytosol)